Cholesterol metabolism in Cutibacterium acnes J165
Subsystem of AGORA2 Cutibacterium acnes J165, a genome-scale metabolic model of Cutibacterium acnes J165, version 2.01. It holds 4 reactions and 3 genes.

- Dimethylallyl diphosphate + Isopentenyl diphosphate => Geranyl diphosphate + Diphosphate in the cytosol. Dimethylallyltranstransferase (EC 2.5.1.1), encoded by unknown genes and HMPREF9207_RS09425 and unknown gene.
- Geranyl diphosphate + Isopentenyl diphosphate => Farnesyl diphosphate + Diphosphate in the cytosol. Geranyltranstransferase (EC 2.5.1.10), encoded by HMPREF9207_RS09035 or unknown genes and HMPREF9207_RS09425 and unknown gene).
- Farnesyl diphosphate + Isopentenyl diphosphate => 2-trans,6-trans,10-trans-geranylgeranyl diphosphate(3-) + Diphosphate in the cytosol. Farnesyltranstransferase (EC 2.5.1.29), encoded by HMPREF9207_RS09035 or HMPREF9207_RS09425.
- H+ + NADH + O2 + squalene => (S)-2,3-epoxysqualene + H2O + NAD+ in the cytosol. Squalene epoxidase (nad[c]), encoded by WP_002516078.1.

Genes: HMPREF9207_RS09425, HMPREF9207_RS09035, WP_002516078.1